Cardiolipin Biosynthesis CL(10:0/14:0/i-17:0/22:0) (SMP0177733)

Organism: Homo sapiens
Category: Metabolite Pathway / Metabolic

Summary
Cardiolipin (CL) is an important component of the inner mitochondrial membrane where it constitutes about 20% of the total lipid composition. It is essential for the optimal function of numerous enzymes that are involved in mitochondrial energy metabolism (Wikipedia). Cardiolipin biosynthesis occurs mainly in the mitochondria, but there also exists an alternative synthesis route for CDP-diacylglycerol that takes place in the endoplasmic reticulum. This second route may supplement this pathway. All membrane-localized enzymes are coloured dark green in the image. First, dihydroxyacetone phosphate (or glycerone phosphate) from glycolysis is used by the cytosolic enzyme glycerol-3-phosphate dehydrogenase [NAD(+)] to synthesize sn-glycerol 3-phosphate. Second, the mitochondrial outer membrane enzyme glycerol-3-phosphate acyltransferase esterifies an acyl-group to the sn-1 position of sn-glycerol 3-phosphate to form 1-acyl-sn-glycerol 3-phosphate (lysophosphatidic acid or LPA). Third, the enzyme 1-acyl-sn-glycerol-3-phosphate acyltransferase converts LPA into phosphatidic acid (PA or 1,2-diacyl-sn-glycerol 3-phosphate) by esterifying an acyl-group to the sn-2 position of the glycerol backbone. PA is then transferred to the inner mitochondrial membrane to continue cardiolipin synthesis. Fourth, magnesium-dependent phosphatidate cytidylyltransferase catalyzes the conversion of PA into CDP-diacylglycerol. Fifth, CDP-diacylglycerol--glycerol-3-phosphate 3-phosphatidyltransferase synthesizes phosphatidylglycerophosphate (PGP). Sixth, phosphatidylglycerophosphatase and protein-tyrosine phosphatase dephosphorylates PGP to form phosphatidylglycerol (PG). Last, cardiolipin synthase catalyzes the synthesis of cardiolipin by transferring a phosphatidyl group from a second CDP-diacylglycerol to PG. It requires a divalent metal cation cofactor.

References
PMID 16678169, PMID 21173190, PMID 22409430, PMID 18238778, PMID 24549054, PMID 7772607, PMID 14702039, PMID 17974005